# Cardiolipin Biosynthesis CL(i-12:0/17:0/20:0/a-25:0) (SMP0224694)

Organism: Homo sapiens
Category: Metabolite Pathway / Metabolic

## Summary
Cardiolipin (CL) is an important component of the inner mitochondrial membrane where it constitutes about 20% of the total lipid composition. It is essential for the optimal function of numerous enzymes that are involved in mitochondrial energy metabolism (Wikipedia). Cardiolipin biosynthesis occurs mainly in the mitochondria, but there also exists an alternative synthesis route for CDP-diacylglycerol that takes place in the endoplasmic reticulum. This second route may supplement this pathway. All membrane-localized enzymes are coloured dark green in the image. First, dihydroxyacetone phosphate (or glycerone phosphate) from glycolysis is used by the cytosolic enzyme glycerol-3-phosphate dehydrogenase [NAD(+)] to synthesize sn-glycerol 3-phosphate. Second, the mitochondrial outer membrane enzyme glycerol-3-phosphate acyltransferase esterifies an acyl-group to the sn-1 position of sn-glycerol 3-phosphate to form 1-acyl-sn-glycerol 3-phosphate (lysophosphatidic acid or LPA). Third, the enzyme 1-acyl-sn-glycerol-3-phosphate acyltransferase converts LPA into phosphatidic acid (PA or 1,2-diacyl-sn-glycerol 3-phosphate) by esterifying an acyl-group to the sn-2 position of the glycerol backbone. PA is then transferred to the inner mitochondrial membrane to continue cardiolipin synthesis. Fourth, magnesium-dependent phosphatidate cytidylyltransferase catalyzes the conversion of PA into CDP-diacylglycerol. Fifth, CDP-diacylglycerol--glycerol-3-phosphate 3-phosphatidyltransferase synthesizes phosphatidylglycerophosphate (PGP). Sixth, phosphatidylglycerophosphatase and protein-tyrosine phosphatase dephosphorylates PGP to form phosphatidylglycerol (PG). Last, cardiolipin synthase catalyzes the synthesis of cardiolipin by transferring a phosphatidyl group from a second CDP-diacylglycerol to PG. It requires a divalent metal cation cofactor.

## Proteins
Glycerol-3-phosphate dehydrogenase [NAD(+)], cytoplasmic (GPD1, P21695); 1-Acyl-sn-glycerol-3-phosphate acyltransferase epsilon (AGPAT5, Q9NUQ2); Phosphatidate cytidylyltransferase 2 (CDS2, O95674); CDP-diacylglycerol--glycerol-3-phosphate 3-phosphatidyltransferase, mitochondrial (PGS1, Q32NB8); Phosphatidylglycerophosphatase and protein-tyrosine phosphatase 1 (PTPMT1, Q8WUK0); Glycerol-3-phosphate acyltransferase

## Genes in the diagram
GPAM

## Metabolites
Coenzyme A; Cytidine monophosphate; Cytidine triphosphate; Dihydroxyacetone phosphate; Glycerol 3-phosphate; Heptadecanoyl-CoA; Hydrogen Ion; Isododecanoyl-CoA; LysoPA(i-12:0/0:0); NAD; NADH; PG(16:0/16:0); Phosphate; Pyrophosphate; Water

## Reactions among these elements
1. Dihydroxyacetone phosphate + NADH => Glycerol 3-phosphate + NAD; catalysed by Glycerol-3-phosphate dehydrogenase [NAD(+)], cytoplasmic (GPD1)
2. Isododecanoyl-CoA + Glycerol 3-phosphate => Coenzyme A + LysoPA(i-12:0/0:0); catalysed by Glycerol-3-phosphate acyltransferase (GPAM)

## References
PMID 16678169, PMID 21173190, PMID 22409430, PMID 18238778, PMID 16460752, PMID 24549054, PMID 7772607, PMID 14702039, PMID 17974005